ecModel (SysBioChalmers/EnzymeConstrained_humanModels): Protein modification
Organism: Homo sapiens
137 reactions and 136 genes.

1. (No1)
   omega-N-(ADP-D-ribosyl)-L-arginine [cytosol] + H2O [cytosol] + 0.00013228 prot_P54922 [extracellular] => L-arginine [cytosol] + ADP-ribose [cytosol]
   Genes: ADPRH

2. (arm)
   L-arginine + H2O => pmet_HMR_7622  (cytosol)
   Genes: PADI2 or PADI3 or PADI1 or PADI6

3. (No1)
   pmet_HMR_7622 [cytosol] + 1.8227e-05 prot_Q9Y2J8 [extracellular] => L-citrulline [cytosol] + NH3 [cytosol]
   Genes: PADI2

4. (No2)
   pmet_HMR_7622 [cytosol] + 1.8227e-05 prot_Q9ULW8 [extracellular] => L-citrulline [cytosol] + NH3 [cytosol]
   Genes: PADI3

5. (No3)
   pmet_HMR_7622 [cytosol] + 1.8227e-05 prot_Q9ULC6 [extracellular] => L-citrulline [cytosol] + NH3 [cytosol]
   Genes: PADI1

6. (No1)
   H2O [cytosol] + N(omega)-(ADP-D-ribosyl)-L-arginine [cytosol] + 0.00013228 prot_P54922 [extracellular] => ADP-ribose [cytosol] + arginine [cytosol]
   Genes: ADPRH

7. HMR_7621
   arginine => L-arginine + H+ + H2O  (cytosol)

8. (arm)
   L-tyrosine + ATP => pmet_HMR_7617  (cytosol)
   Genes: (ERBB2 and EGFR) or (MAP2K2 and MAP2K1) or MATK or DYRK4 or FYN or CLK1 or MAP2K3 or STYK1 or TNK2 or ERBB3 or MAP2K4 or TIE1 or TXK or MAP2K7 or FGFR1 or TYRO3 or JAK2 or ABL1 or CSK or DYRK1B or TYK2 or MET or TESK1 or FRK or PTK7 or TTK or CLK4 or PDGFRB or FLT3 or DYRK2 or EPHB2 or TEC or BLK or MAP2K5 or IGF1R or EPHA2 or ABL2 or DYRK3 or EPHA5 or FER or MERTK or EPHB1 or DYRK1A or FGFR4 or JAK1 or RYK or MST1R or LMTK2 or AXL or SPRYD3 or PBK or PTK2 or PEAK1 or TNK1 or YES1 or CLK2 or CLK3 or ROR1 or EPHB4 or SRC or DDR1 or LYN or PRAG1

9. (No1)
   pmet_HMR_7617 [cytosol] + 5.0505e-06 prot_P00533 [extracellular] + 5.0505e-06 prot_P04626 [extracellular] => tyrosine-phosphate [cytosol] + ADP [cytosol]
   Genes: ERBB2 and EGFR

10. (arm)
   tyrosine-phosphate + H2O => pmet_HMR_7618  (cytosol)
   Genes: PTPRU or PTPN3 or PTPN21 or PTPN18 or PTPN23 or CDC14A or PTPRH or CDC14B or DUSP12 or SSH1 or PTPN4 or MTMR3 or CDKN3 or CDC25B or PTPRS or DUSP3 or PTPMT1 or DUSP16 or PTPN6 or PTP4A1 or EYA4 or EPM2A or DUSP22 or DNAJC6 or DUSP1 or DUSP4 or PTPRB or PTPN12 or STYXL1 or PTPRE or PTPRA or PTPN22 or DUSP5 or DUSP6 or SSH2 or PTPRF or DUSP10 or ACP1 or DUSP11 or PTPRG or PTPRJ or PTPN14 or PTPRK or PTPRR or PTPRD or PTPDC1 or EYA3 or CDC25C or DUSP23 or DUSP19 or PTPN13 or CDC25A or DUSP7 or DUSP18 or PTPN9 or SSH3 or PTPRM or PTPN2 or PTPN11 or PTP4A2 or DUSP8 or DUSP28 or PTPN1 or CHMP4A or TPTE or DUSP14

11. (No1)
   pmet_HMR_7618 [cytosol] + 1.0767e-06 prot_Q92729 [extracellular] => L-tyrosine [cytosol] + Pi [cytosol]
   Genes: PTPRU

12. (No2)
   pmet_HMR_7618 [cytosol] + 1.0767e-06 prot_P26045 [extracellular] => L-tyrosine [cytosol] + Pi [cytosol]
   Genes: PTPN3

13. (No3)
   pmet_HMR_7618 [cytosol] + 1.0767e-06 prot_Q16825 [extracellular] => L-tyrosine [cytosol] + Pi [cytosol]
   Genes: PTPN21

14. (No4)
   pmet_HMR_7618 [cytosol] + 1.0767e-06 prot_Q99952 [extracellular] => L-tyrosine [cytosol] + Pi [cytosol]
   Genes: PTPN18

15. (No5)
   pmet_HMR_7618 [cytosol] + 1.0767e-06 prot_Q9H3S7 [extracellular] => L-tyrosine [cytosol] + Pi [cytosol]
   Genes: PTPN23

16. (No6)
   pmet_HMR_7618 [cytosol] + 1.0767e-06 prot_Q9UNH5 [extracellular] => L-tyrosine [cytosol] + Pi [cytosol]
   Genes: CDC14A

17. (No7)
   pmet_HMR_7618 [cytosol] + 1.0767e-06 prot_Q9HD43 [extracellular] => L-tyrosine [cytosol] + Pi [cytosol]
   Genes: PTPRH

18. (No8)
   pmet_HMR_7618 [cytosol] + 1.0767e-06 prot_O60729 [extracellular] => L-tyrosine [cytosol] + Pi [cytosol]
   Genes: CDC14B

19. (No9)
   pmet_HMR_7618 [cytosol] + 1.0767e-06 prot_Q9UNI6 [extracellular] => L-tyrosine [cytosol] + Pi [cytosol]
   Genes: DUSP12

20. (No10)
   pmet_HMR_7618 [cytosol] + 1.0767e-06 prot_Q8WYL5 [extracellular] => L-tyrosine [cytosol] + Pi [cytosol]
   Genes: SSH1

21. (No11)
   pmet_HMR_7618 [cytosol] + 1.0767e-06 prot_P29074 [extracellular] => L-tyrosine [cytosol] + Pi [cytosol]
   Genes: PTPN4

22. (No12)
   pmet_HMR_7618 [cytosol] + 2.8607e-07 prot_Q13615 [extracellular] => L-tyrosine [cytosol] + Pi [cytosol]
   Genes: MTMR3

23. (No13)
   pmet_HMR_7618 [cytosol] + 1.0767e-06 prot_Q16667 [extracellular] => L-tyrosine [cytosol] + Pi [cytosol]
   Genes: CDKN3

24. (No14)
   pmet_HMR_7618 [cytosol] + 1.0767e-06 prot_P30305 [extracellular] => L-tyrosine [cytosol] + Pi [cytosol]
   Genes: CDC25B

25. (No15)
   pmet_HMR_7618 [cytosol] + 1.0767e-06 prot_Q13332 [extracellular] => L-tyrosine [cytosol] + Pi [cytosol]
   Genes: PTPRS

26. (No16)
   pmet_HMR_7618 [cytosol] + 1.0767e-06 prot_P51452 [extracellular] => L-tyrosine [cytosol] + Pi [cytosol]
   Genes: DUSP3

27. (No17)
   pmet_HMR_7618 [cytosol] + 1.0767e-06 prot_Q8WUK0 [extracellular] => L-tyrosine [cytosol] + Pi [cytosol]
   Genes: PTPMT1

28. (No18)
   pmet_HMR_7618 [cytosol] + 1.0767e-06 prot_Q9BY84 [extracellular] => L-tyrosine [cytosol] + Pi [cytosol]
   Genes: DUSP16

29. (No19)
   pmet_HMR_7618 [cytosol] + 1.0767e-06 prot_P29350 [extracellular] => L-tyrosine [cytosol] + Pi [cytosol]
   Genes: PTPN6

30. (No20)
   pmet_HMR_7618 [cytosol] + 1.0767e-06 prot_Q93096 [extracellular] => L-tyrosine [cytosol] + Pi [cytosol]
   Genes: PTP4A1

31. (No21)
   pmet_HMR_7618 [cytosol] + 1.0767e-06 prot_O95677 [extracellular] => L-tyrosine [cytosol] + Pi [cytosol]
   Genes: EYA4

32. (No22)
   pmet_HMR_7618 [cytosol] + 2.8607e-07 prot_O95278 [extracellular] => L-tyrosine [cytosol] + Pi [cytosol]
   Genes: EPM2A

33. (No23)
   pmet_HMR_7618 [cytosol] + 1.0767e-06 prot_Q9NRW4 [extracellular] => L-tyrosine [cytosol] + Pi [cytosol]
   Genes: DUSP22

34. (No24)
   pmet_HMR_7618 [cytosol] + 1.0767e-06 prot_O75061 [extracellular] => L-tyrosine [cytosol] + Pi [cytosol]
   Genes: DNAJC6

35. (No25)
   pmet_HMR_7618 [cytosol] + 1.0767e-06 prot_P28562 [extracellular] => L-tyrosine [cytosol] + Pi [cytosol]
   Genes: DUSP1

36. (No26)
   pmet_HMR_7618 [cytosol] + 1.0767e-06 prot_Q13115 [extracellular] => L-tyrosine [cytosol] + Pi [cytosol]
   Genes: DUSP4

37. (No27)
   pmet_HMR_7618 [cytosol] + 1.0767e-06 prot_P23467 [extracellular] => L-tyrosine [cytosol] + Pi [cytosol]
   Genes: PTPRB

38. (No28)
   pmet_HMR_7618 [cytosol] + 1.0767e-06 prot_Q05209 [extracellular] => L-tyrosine [cytosol] + Pi [cytosol]
   Genes: PTPN12

39. (No29)
   pmet_HMR_7618 [cytosol] + 2.8607e-07 prot_Q9Y6J8 [extracellular] => L-tyrosine [cytosol] + Pi [cytosol]
   Genes: STYXL1

40. (No30)
   pmet_HMR_7618 [cytosol] + 1.0767e-06 prot_P23469 [extracellular] => L-tyrosine [cytosol] + Pi [cytosol]
   Genes: PTPRE

41. (No31)
   pmet_HMR_7618 [cytosol] + 1.0767e-06 prot_P18433 [extracellular] => L-tyrosine [cytosol] + Pi [cytosol]
   Genes: PTPRA

42. (No32)
   pmet_HMR_7618 [cytosol] + 1.0767e-06 prot_Q9Y2R2 [extracellular] => L-tyrosine [cytosol] + Pi [cytosol]
   Genes: PTPN22

43. (No33)
   pmet_HMR_7618 [cytosol] + 1.0767e-06 prot_Q16690 [extracellular] => L-tyrosine [cytosol] + Pi [cytosol]
   Genes: DUSP5

44. (No34)
   pmet_HMR_7618 [cytosol] + 1.0767e-06 prot_Q16828 [extracellular] => L-tyrosine [cytosol] + Pi [cytosol]
   Genes: DUSP6

45. (No35)
   pmet_HMR_7618 [cytosol] + 1.0767e-06 prot_Q76I76 [extracellular] => L-tyrosine [cytosol] + Pi [cytosol]
   Genes: SSH2

46. (No36)
   pmet_HMR_7618 [cytosol] + 1.0767e-06 prot_P10586 [extracellular] => L-tyrosine [cytosol] + Pi [cytosol]
   Genes: PTPRF

47. (No37)
   pmet_HMR_7618 [cytosol] + 1.0767e-06 prot_Q9Y6W6 [extracellular] => L-tyrosine [cytosol] + Pi [cytosol]
   Genes: DUSP10

48. (No38)
   pmet_HMR_7618 [cytosol] + 1.0767e-06 prot_P24666 [extracellular] => L-tyrosine [cytosol] + Pi [cytosol]
   Genes: ACP1

49. (No39)
   pmet_HMR_7618 [cytosol] + 2.8607e-07 prot_O75319 [extracellular] => L-tyrosine [cytosol] + Pi [cytosol]
   Genes: DUSP11

50. (No40)
   pmet_HMR_7618 [cytosol] + 1.0767e-06 prot_P23470 [extracellular] => L-tyrosine [cytosol] + Pi [cytosol]
   Genes: PTPRG

51. (No41)
   pmet_HMR_7618 [cytosol] + 1.0767e-06 prot_Q12913 [extracellular] => L-tyrosine [cytosol] + Pi [cytosol]
   Genes: PTPRJ

52. (No42)
   pmet_HMR_7618 [cytosol] + 1.0767e-06 prot_Q15678 [extracellular] => L-tyrosine [cytosol] + Pi [cytosol]
   Genes: PTPN14

53. (No43)
   pmet_HMR_7618 [cytosol] + 1.0767e-06 prot_Q15262 [extracellular] => L-tyrosine [cytosol] + Pi [cytosol]
   Genes: PTPRK

54. (No44)
   pmet_HMR_7618 [cytosol] + 1.0767e-06 prot_Q15256 [extracellular] => L-tyrosine [cytosol] + Pi [cytosol]
   Genes: PTPRR

55. (No45)
   pmet_HMR_7618 [cytosol] + 1.0767e-06 prot_P23468 [extracellular] => L-tyrosine [cytosol] + Pi [cytosol]
   Genes: PTPRD

56. (No46)
   pmet_HMR_7618 [cytosol] + 2.8607e-07 prot_A2A3K4 [extracellular] => L-tyrosine [cytosol] + Pi [cytosol]
   Genes: PTPDC1

57. (No47)
   pmet_HMR_7618 [cytosol] + 1.0767e-06 prot_Q99504 [extracellular] => L-tyrosine [cytosol] + Pi [cytosol]
   Genes: EYA3

58. (No48)
   pmet_HMR_7618 [cytosol] + 1.0767e-06 prot_P30307 [extracellular] => L-tyrosine [cytosol] + Pi [cytosol]
   Genes: CDC25C

59. (No49)
   pmet_HMR_7618 [cytosol] + 1.0767e-06 prot_Q9BVJ7 [extracellular] => L-tyrosine [cytosol] + Pi [cytosol]
   Genes: DUSP23

60. (No50)
   pmet_HMR_7618 [cytosol] + 1.0767e-06 prot_Q8WTR2 [extracellular] => L-tyrosine [cytosol] + Pi [cytosol]
   Genes: DUSP19

61. (No2)
   pmet_HMR_7617 [cytosol] + 0.003268 prot_P36507 [extracellular] + 0.003268 prot_Q02750 [extracellular] => tyrosine-phosphate [cytosol] + ADP [cytosol]
   Genes: MAP2K2 and MAP2K1

62. (No3)
   pmet_HMR_7617 [cytosol] + 5.0505e-06 prot_P42679 [extracellular] => tyrosine-phosphate [cytosol] + ADP [cytosol]
   Genes: MATK

63. (No4)
   pmet_HMR_7617 [cytosol] + 5.291e-05 prot_Q9NR20 [extracellular] => tyrosine-phosphate [cytosol] + ADP [cytosol]
   Genes: DYRK4

64. (No5)
   pmet_HMR_7617 [cytosol] + 5.0505e-06 prot_P06241 [extracellular] => tyrosine-phosphate [cytosol] + ADP [cytosol]
   Genes: FYN

65. (No6)
   pmet_HMR_7617 [cytosol] + 5.291e-05 prot_P49759 [extracellular] => tyrosine-phosphate [cytosol] + ADP [cytosol]
   Genes: CLK1

66. (No7)
   pmet_HMR_7617 [cytosol] + 0.003268 prot_P46734 [extracellular] => tyrosine-phosphate [cytosol] + ADP [cytosol]
   Genes: MAP2K3

67. (No8)
   pmet_HMR_7617 [cytosol] + 5.0505e-06 prot_Q6J9G0 [extracellular] => tyrosine-phosphate [cytosol] + ADP [cytosol]
   Genes: STYK1

68. (No9)
   pmet_HMR_7617 [cytosol] + 5.0505e-06 prot_Q07912 [extracellular] => tyrosine-phosphate [cytosol] + ADP [cytosol]
   Genes: TNK2

69. (No10)
   pmet_HMR_7617 [cytosol] + 5.0505e-06 prot_P21860 [extracellular] => tyrosine-phosphate [cytosol] + ADP [cytosol]
   Genes: ERBB3

70. (No11)
   pmet_HMR_7617 [cytosol] + 0.003268 prot_P45985 [extracellular] => tyrosine-phosphate [cytosol] + ADP [cytosol]
   Genes: MAP2K4

71. (No12)
   pmet_HMR_7617 [cytosol] + 5.0505e-06 prot_P35590 [extracellular] => tyrosine-phosphate [cytosol] + ADP [cytosol]
   Genes: TIE1

72. (No13)
   pmet_HMR_7617 [cytosol] + 5.0505e-06 prot_P42681 [extracellular] => tyrosine-phosphate [cytosol] + ADP [cytosol]
   Genes: TXK

73. (No14)
   pmet_HMR_7617 [cytosol] + 0.003268 prot_O14733 [extracellular] => tyrosine-phosphate [cytosol] + ADP [cytosol]
   Genes: MAP2K7

74. (No15)
   pmet_HMR_7617 [cytosol] + 5.0505e-06 prot_P11362 [extracellular] => tyrosine-phosphate [cytosol] + ADP [cytosol]
   Genes: FGFR1

75. (No16)
   pmet_HMR_7617 [cytosol] + 5.0505e-06 prot_Q06418 [extracellular] => tyrosine-phosphate [cytosol] + ADP [cytosol]
   Genes: TYRO3

76. (No17)
   pmet_HMR_7617 [cytosol] + 5.0505e-06 prot_O60674 [extracellular] => tyrosine-phosphate [cytosol] + ADP [cytosol]
   Genes: JAK2

77. (No18)
   pmet_HMR_7617 [cytosol] + 5.0505e-06 prot_P00519 [extracellular] => tyrosine-phosphate [cytosol] + ADP [cytosol]
   Genes: ABL1

78. (No19)
   pmet_HMR_7617 [cytosol] + 5.0505e-06 prot_P41240 [extracellular] => tyrosine-phosphate [cytosol] + ADP [cytosol]
   Genes: CSK

79. (No20)
   pmet_HMR_7617 [cytosol] + 5.291e-05 prot_Q9Y463 [extracellular] => tyrosine-phosphate [cytosol] + ADP [cytosol]
   Genes: DYRK1B

80. (No21)
   pmet_HMR_7617 [cytosol] + 5.0505e-06 prot_P29597 [extracellular] => tyrosine-phosphate [cytosol] + ADP [cytosol]
   Genes: TYK2

81. (No22)
   pmet_HMR_7617 [cytosol] + 5.0505e-06 prot_P08581 [extracellular] => tyrosine-phosphate [cytosol] + ADP [cytosol]
   Genes: MET

82. (No23)
   pmet_HMR_7617 [cytosol] + 5.291e-05 prot_Q15569 [extracellular] => tyrosine-phosphate [cytosol] + ADP [cytosol]
   Genes: TESK1

83. (No24)
   pmet_HMR_7617 [cytosol] + 5.0505e-06 prot_P42685 [extracellular] => tyrosine-phosphate [cytosol] + ADP [cytosol]
   Genes: FRK

84. (No25)
   pmet_HMR_7617 [cytosol] + 5.0505e-06 prot_Q13308 [extracellular] => tyrosine-phosphate [cytosol] + ADP [cytosol]
   Genes: PTK7

85. (No26)
   pmet_HMR_7617 [cytosol] + 5.291e-05 prot_P33981 [extracellular] => tyrosine-phosphate [cytosol] + ADP [cytosol]
   Genes: TTK

86. (No27)
   pmet_HMR_7617 [cytosol] + 5.291e-05 prot_Q9HAZ1 [extracellular] => tyrosine-phosphate [cytosol] + ADP [cytosol]
   Genes: CLK4

87. (No28)
   pmet_HMR_7617 [cytosol] + 5.0505e-06 prot_P09619 [extracellular] => tyrosine-phosphate [cytosol] + ADP [cytosol]
   Genes: PDGFRB

88. (No29)
   pmet_HMR_7617 [cytosol] + 5.0505e-06 prot_P36888 [extracellular] => tyrosine-phosphate [cytosol] + ADP [cytosol]
   Genes: FLT3

89. (No30)
   pmet_HMR_7617 [cytosol] + 5.291e-05 prot_Q92630 [extracellular] => tyrosine-phosphate [cytosol] + ADP [cytosol]
   Genes: DYRK2

90. (No31)
   pmet_HMR_7617 [cytosol] + 5.0505e-06 prot_P29323 [extracellular] => tyrosine-phosphate [cytosol] + ADP [cytosol]
   Genes: EPHB2

91. (No32)
   pmet_HMR_7617 [cytosol] + 5.0505e-06 prot_P42680 [extracellular] => tyrosine-phosphate [cytosol] + ADP [cytosol]
   Genes: TEC

92. (No33)
   pmet_HMR_7617 [cytosol] + 5.0505e-06 prot_P51451 [extracellular] => tyrosine-phosphate [cytosol] + ADP [cytosol]
   Genes: BLK

93. (No34)
   pmet_HMR_7617 [cytosol] + 0.003268 prot_Q13163 [extracellular] => tyrosine-phosphate [cytosol] + ADP [cytosol]
   Genes: MAP2K5

94. (No35)
   pmet_HMR_7617 [cytosol] + 5.0505e-06 prot_P08069 [extracellular] => tyrosine-phosphate [cytosol] + ADP [cytosol]
   Genes: IGF1R

95. (No36)
   pmet_HMR_7617 [cytosol] + 5.0505e-06 prot_P29317 [extracellular] => tyrosine-phosphate [cytosol] + ADP [cytosol]
   Genes: EPHA2

96. (No37)
   pmet_HMR_7617 [cytosol] + 5.0505e-06 prot_P42684 [extracellular] => tyrosine-phosphate [cytosol] + ADP [cytosol]
   Genes: ABL2

97. (No38)
   pmet_HMR_7617 [cytosol] + 5.291e-05 prot_O43781 [extracellular] => tyrosine-phosphate [cytosol] + ADP [cytosol]
   Genes: DYRK3

98. (No39)
   pmet_HMR_7617 [cytosol] + 5.0505e-06 prot_P54756 [extracellular] => tyrosine-phosphate [cytosol] + ADP [cytosol]
   Genes: EPHA5

99. (No40)
   pmet_HMR_7617 [cytosol] + 5.0505e-06 prot_P16591 [extracellular] => tyrosine-phosphate [cytosol] + ADP [cytosol]
   Genes: FER

100. (No41)
   pmet_HMR_7617 [cytosol] + 5.0505e-06 prot_Q12866 [extracellular] => tyrosine-phosphate [cytosol] + ADP [cytosol]
   Genes: MERTK

101. (No42)
   pmet_HMR_7617 [cytosol] + 5.0505e-06 prot_P54762 [extracellular] => tyrosine-phosphate [cytosol] + ADP [cytosol]
   Genes: EPHB1

102. (No43)
   pmet_HMR_7617 [cytosol] + 5.291e-05 prot_Q13627 [extracellular] => tyrosine-phosphate [cytosol] + ADP [cytosol]
   Genes: DYRK1A

103. (No44)
   pmet_HMR_7617 [cytosol] + 5.0505e-06 prot_P22455 [extracellular] => tyrosine-phosphate [cytosol] + ADP [cytosol]
   Genes: FGFR4

104. (No45)
   pmet_HMR_7617 [cytosol] + 5.0505e-06 prot_P23458 [extracellular] => tyrosine-phosphate [cytosol] + ADP [cytosol]
   Genes: JAK1

105. (No46)
   pmet_HMR_7617 [cytosol] + 5.0505e-06 prot_P34925 [extracellular] => tyrosine-phosphate [cytosol] + ADP [cytosol]
   Genes: RYK

106. (No47)
   pmet_HMR_7617 [cytosol] + 5.0505e-06 prot_Q04912 [extracellular] => tyrosine-phosphate [cytosol] + ADP [cytosol]
   Genes: MST1R

107. (No48)
   pmet_HMR_7617 [cytosol] + 1.7361 prot_Q8IWU2 [extracellular] => tyrosine-phosphate [cytosol] + ADP [cytosol]
   Genes: LMTK2

108. (No49)
   pmet_HMR_7617 [cytosol] + 5.0505e-06 prot_P30530 [extracellular] => tyrosine-phosphate [cytosol] + ADP [cytosol]
   Genes: AXL

109. (No50)
   pmet_HMR_7617 [cytosol] + 5.0505e-06 prot_Q8NCJ5 [extracellular] => tyrosine-phosphate [cytosol] + ADP [cytosol]
   Genes: SPRYD3

110. (No51)
   pmet_HMR_7617 [cytosol] + 0.003268 prot_Q96KB5 [extracellular] => tyrosine-phosphate [cytosol] + ADP [cytosol]
   Genes: PBK

111. (No52)
   pmet_HMR_7617 [cytosol] + 5.0505e-06 prot_Q05397 [extracellular] => tyrosine-phosphate [cytosol] + ADP [cytosol]
   Genes: PTK2

112. (No53)
   pmet_HMR_7617 [cytosol] + 5.0505e-06 prot_Q9H792 [extracellular] => tyrosine-phosphate [cytosol] + ADP [cytosol]
   Genes: PEAK1

113. (No54)
   pmet_HMR_7617 [cytosol] + 5.0505e-06 prot_Q13470 [extracellular] => tyrosine-phosphate [cytosol] + ADP [cytosol]
   Genes: TNK1

114. (No55)
   pmet_HMR_7617 [cytosol] + 5.0505e-06 prot_P07947 [extracellular] => tyrosine-phosphate [cytosol] + ADP [cytosol]
   Genes: YES1

115. (No56)
   pmet_HMR_7617 [cytosol] + 5.291e-05 prot_P49760 [extracellular] => tyrosine-phosphate [cytosol] + ADP [cytosol]
   Genes: CLK2

116. (No57)
   pmet_HMR_7617 [cytosol] + 5.291e-05 prot_P49761 [extracellular] => tyrosine-phosphate [cytosol] + ADP [cytosol]
   Genes: CLK3

117. (No58)
   pmet_HMR_7617 [cytosol] + 5.0505e-06 prot_Q01973 [extracellular] => tyrosine-phosphate [cytosol] + ADP [cytosol]
   Genes: ROR1

118. (No59)
   pmet_HMR_7617 [cytosol] + 5.0505e-06 prot_P54760 [extracellular] => tyrosine-phosphate [cytosol] + ADP [cytosol]
   Genes: EPHB4

119. (No60)
   pmet_HMR_7617 [cytosol] + 5.0505e-06 prot_P12931 [extracellular] => tyrosine-phosphate [cytosol] + ADP [cytosol]
   Genes: SRC

120. (No61)
   pmet_HMR_7617 [cytosol] + 5.0505e-06 prot_Q08345 [extracellular] => tyrosine-phosphate [cytosol] + ADP [cytosol]
   Genes: DDR1

121. (No62)
   pmet_HMR_7617 [cytosol] + 5.0505e-06 prot_P07948 [extracellular] => tyrosine-phosphate [cytosol] + ADP [cytosol]
   Genes: LYN

122. (No63)
   pmet_HMR_7617 [cytosol] + 5.0505e-06 prot_Q86YV5 [extracellular] => tyrosine-phosphate [cytosol] + ADP [cytosol]
   Genes: PRAG1

123. (No51)
   pmet_HMR_7618 [cytosol] + 1.0767e-06 prot_Q12923 [extracellular] => L-tyrosine [cytosol] + Pi [cytosol]
   Genes: PTPN13

124. (No52)
   pmet_HMR_7618 [cytosol] + 1.0767e-06 prot_P30304 [extracellular] => L-tyrosine [cytosol] + Pi [cytosol]
   Genes: CDC25A

125. (No53)
   pmet_HMR_7618 [cytosol] + 1.0767e-06 prot_Q16829 [extracellular] => L-tyrosine [cytosol] + Pi [cytosol]
   Genes: DUSP7

126. (No54)
   pmet_HMR_7618 [cytosol] + 1.0767e-06 prot_Q8NEJ0 [extracellular] => L-tyrosine [cytosol] + Pi [cytosol]
   Genes: DUSP18

127. (No55)
   pmet_HMR_7618 [cytosol] + 1.0767e-06 prot_P43378 [extracellular] => L-tyrosine [cytosol] + Pi [cytosol]
   Genes: PTPN9

128. (No56)
   pmet_HMR_7618 [cytosol] + 1.0767e-06 prot_Q8TE77 [extracellular] => L-tyrosine [cytosol] + Pi [cytosol]
   Genes: SSH3

129. (No57)
   pmet_HMR_7618 [cytosol] + 1.0767e-06 prot_P28827 [extracellular] => L-tyrosine [cytosol] + Pi [cytosol]
   Genes: PTPRM

130. (No58)
   pmet_HMR_7618 [cytosol] + 1.0767e-06 prot_P17706 [extracellular] => L-tyrosine [cytosol] + Pi [cytosol]
   Genes: PTPN2

131. (No59)
   pmet_HMR_7618 [cytosol] + 1.0767e-06 prot_Q06124 [extracellular] => L-tyrosine [cytosol] + Pi [cytosol]
   Genes: PTPN11

132. (No60)
   pmet_HMR_7618 [cytosol] + 1.0767e-06 prot_Q12974 [extracellular] => L-tyrosine [cytosol] + Pi [cytosol]
   Genes: PTP4A2

133. (No61)
   pmet_HMR_7618 [cytosol] + 1.0767e-06 prot_Q13202 [extracellular] => L-tyrosine [cytosol] + Pi [cytosol]
   Genes: DUSP8

134. (No62)
   pmet_HMR_7618 [cytosol] + 1.0767e-06 prot_Q4G0W2 [extracellular] => L-tyrosine [cytosol] + Pi [cytosol]
   Genes: DUSP28

135. (No63)
   pmet_HMR_7618 [cytosol] + 1.0767e-06 prot_P18031 [extracellular] => L-tyrosine [cytosol] + Pi [cytosol]
   Genes: PTPN1

136. (No64)
   pmet_HMR_7618 [cytosol] + 2.8607e-07 prot_Q9BY43 [extracellular] => L-tyrosine [cytosol] + Pi [cytosol]
   Genes: CHMP4A

137. (No65)
   pmet_HMR_7618 [cytosol] + 1.0767e-06 prot_P56180 [extracellular] => L-tyrosine [cytosol] + Pi [cytosol]
   Genes: TPTE